One subsystem of iMM904 (bheavner/yeast_models), a genome-scale metabolic model of Saccharomyces cerevisiae S288C: 9 reactions and 2 genes.

reaction | equation | compartment | EC | gene rule | PMID
O Phospho 4 hydroxy L threonine2 oxoglutarate aminotransferase | L Glutamate + 2 Oxo 3 hydroxy 4 phosphobutanoate <-> 2 Oxoglutarate + O Phospho 4 hydroxy L threonine | cytosol | 2.6.1.52 | SER1 [YOR184W] | -
pyridoxine kinase | ATP + Pyridoxine -> ADP + H + Pyridoxine 5 phosphate | cytosol | 2.7.1.35 | - | -
pyridoxine 5 phosphate oxidase | O2 + Pyridoxine 5 phosphate <-> Hydrogen peroxide + Pyridoxal 5 phosphate | cytosol | 1.4.3.5 | PDX3 [YBR035C] | -
pyridoxine oxidase | O2 + Pyridoxine <-> Hydrogen peroxide + Pyridoxal | cytosol | 1.4.3.5 | PDX3 [YBR035C] | -
pyridoxal kinase | ATP + Pyridoxal -> ADP + H + Pyridoxal 5 phosphate | cytosol | 2.7.1.35 | - | -
pyridoxal oxidase | 2 H2O + Ammonium + 0.5 O2 + Pyridoxal <-> 2 Hydrogen peroxide + Pyridoxamine | cytosol | 1.4.3.5 | PDX3 [YBR035C] | -
pyridoxamine kinase | ATP + Pyridoxamine -> ADP + H + Pyridoxamine 5 phosphate | cytosol | 2.7.1.35 | - | -
hypothetical enyme | H2O + Pyridoxamine 5 phosphate -> Phosphate + Pyridoxamine | cytosol | 3.1.3.74 | - | -
pyridoxamine 5 phosphate oxidase | H2O + O2 + Pyridoxamine 5 phosphate -> Hydrogen peroxide + Ammonium + Pyridoxal 5 phosphate | cytosol | 1.4.3.5 | PDX3 [YBR035C] | -

Genes: SER1, PDX3

Subsystem: Pyridoxine Metabolism